Fatty acid metabolism - Sphingomonas sp. MS122
KEGG pathway spms01212
Organism: Sphingomonas sp. MS122 (Prokaryotes > Bacteria > Alphaproteobacteria > Sphingomonas)
Derived from the reference map by orthology, which does not show that the pathway is active here.
Only part of this genome's gene assignments is listed here.
Class: Pathway map

Fatty acid biosynthesis, elongation (module M00083, complete in this genome):
1. Acetyl-[acyl-carrier protein] + Malonyl-[acyl-carrier protein] => Acetoacetyl-[acp]. Acetyl-[acyl-carrier protein] + Malonyl-[acyl-carrier protein] <=> Acetoacetyl-[acp] + CO2 + Acyl-carrier protein (R04355, EC 2.3.1.179). Catalysed by 3-oxoacyl-[acyl-carrier-protein] synthase II: fabF (ACO227_16385).
2. Acetoacetyl-[acp] => (3R)-3-Hydroxybutanoyl-[acyl-carrier protein]. Reaction R04533.
3. (3R)-3-Hydroxybutanoyl-[acyl-carrier protein] => But-2-enoyl-[acyl-carrier protein]. Reaction R04428.
4. But-2-enoyl-[acyl-carrier protein] => Butyryl-[acp]. Butyryl-[acp] + NAD+ <=> But-2-enoyl-[acyl-carrier protein] + NADH + H+ (R04429, EC 1.3.1.9). Catalysed by enoyl-[acyl-carrier protein] reductase I: fabI (ACO227_07680). Alternatively: Butyryl-[acp] + NADP+ <=> But-2-enoyl-[acyl-carrier protein] + NADPH + H+ (R04430, EC 1.3.1.10). Catalysed by enoyl-[acyl-carrier protein] reductase I: fabI.
5. Butyryl-[acp] + Malonyl-[acyl-carrier protein] => 3-Oxohexanoyl-[acp]. Butyryl-[acp] + Malonyl-[acyl-carrier protein] <=> 3-Oxohexanoyl-[acp] + CO2 + Acyl-carrier protein (R04952, EC 2.3.1.179). Catalysed by 3-oxoacyl-[acyl-carrier-protein] synthase II: fabF.
6. 3-Oxohexanoyl-[acp] => (3R)-3-Hydroxyhexanoyl-[acyl-carrier protein]. Reaction R04953.
7. (3R)-3-Hydroxyhexanoyl-[acyl-carrier protein] => trans-Hex-2-enoyl-[acp]. Reaction R04954.
8. trans-Hex-2-enoyl-[acp] => Hexanoyl-[acp]. Hexanoyl-[acp] + NAD+ <=> trans-Hex-2-enoyl-[acp] + NADH + H+ (R04955, EC 1.3.1.9). Catalysed by enoyl-[acyl-carrier protein] reductase I: fabI. Alternatively: Hexanoyl-[acp] + NADP+ <=> trans-Hex-2-enoyl-[acp] + NADPH + H+ (R04956, EC 1.3.1.10). Catalysed by enoyl-[acyl-carrier protein] reductase I: fabI.
9. Hexanoyl-[acp] + Malonyl-[acyl-carrier protein] => 3-Oxooctanoyl-[acp]. Hexanoyl-[acp] + Malonyl-[acyl-carrier protein] <=> 3-Oxooctanoyl-[acp] + CO2 + Acyl-carrier protein (R04957, EC 2.3.1.179). Catalysed by 3-oxoacyl-[acyl-carrier-protein] synthase II: fabF.
10. 3-Oxooctanoyl-[acp] => (3R)-3-Hydroxyoctanoyl-[acyl-carrier protein]. Reaction R04536.
11. (3R)-3-Hydroxyoctanoyl-[acyl-carrier protein] => trans-Oct-2-enoyl-[acp]. Reaction R04537.
12. trans-Oct-2-enoyl-[acp] => Octanoyl-[acp]. Octanoyl-[acp] + NAD+ <=> trans-Oct-2-enoyl-[acp] + NADH + H+ (R04958, EC 1.3.1.9). Catalysed by enoyl-[acyl-carrier protein] reductase I: fabI. Alternatively: Octanoyl-[acp] + NADP+ <=> trans-Oct-2-enoyl-[acp] + NADPH + H+ (R04959, EC 1.3.1.10). Catalysed by enoyl-[acyl-carrier protein] reductase I: fabI.
13. Octanoyl-[acp] + Malonyl-[acyl-carrier protein] => 3-Oxodecanoyl-[acp]. Octanoyl-[acp] + Malonyl-[acyl-carrier protein] <=> 3-Oxodecanoyl-[acp] + CO2 + Acyl-carrier protein (R04960, EC 2.3.1.179). Catalysed by 3-oxoacyl-[acyl-carrier-protein] synthase II: fabF.
14. 3-Oxodecanoyl-[acp] => (3R)-3-Hydroxydecanoyl-[acyl-carrier protein]. Reaction R04534.
15. (3R)-3-Hydroxydecanoyl-[acyl-carrier protein] => trans-Dec-2-enoyl-[acp]. Reaction R04535.
16. trans-Dec-2-enoyl-[acp] => Decanoyl-[acp]. Decanoyl-[acp] + NAD+ <=> trans-Dec-2-enoyl-[acp] + NADH + H+ (R04961, EC 1.3.1.9). Catalysed by enoyl-[acyl-carrier protein] reductase I: fabI. Alternatively: Decanoyl-[acp] + NADP+ <=> trans-Dec-2-enoyl-[acp] + NADPH + H+ (R04962, EC 1.3.1.10). Catalysed by enoyl-[acyl-carrier protein] reductase I: fabI.
17. Decanoyl-[acp] + Malonyl-[acyl-carrier protein] => 3-Oxododecanoyl-[acp]. Decanoyl-[acp] + Malonyl-[acyl-carrier protein] <=> 3-Oxododecanoyl-[acp] + CO2 + Acyl-carrier protein (R04963, EC 2.3.1.179). Catalysed by 3-oxoacyl-[acyl-carrier-protein] synthase II: fabF.
18. 3-Oxododecanoyl-[acp] => (3R)-3-Hydroxydodecanoyl-[acyl-carrier protein]. Reaction R04964.
19. (3R)-3-Hydroxydodecanoyl-[acyl-carrier protein] => trans-Dodec-2-enoyl-[acp]. Reaction R04965.
20. trans-Dodec-2-enoyl-[acp] => Dodecanoyl-[acyl-carrier protein]. Dodecanoyl-[acyl-carrier protein] + NAD+ <=> trans-Dodec-2-enoyl-[acp] + NADH + H+ (R04724, EC 1.3.1.9). Catalysed by enoyl-[acyl-carrier protein] reductase I: fabI. Alternatively: Dodecanoyl-[acyl-carrier protein] + NADP+ <=> trans-Dodec-2-enoyl-[acp] + NADPH + H+ (R04725, EC 1.3.1.10). Catalysed by enoyl-[acyl-carrier protein] reductase I: fabI.
21. Dodecanoyl-[acyl-carrier protein] + Malonyl-[acyl-carrier protein] => 3-Oxotetradecanoyl-[acp]. Dodecanoyl-[acyl-carrier protein] + Malonyl-[acyl-carrier protein] <=> 3-Oxotetradecanoyl-[acp] + CO2 + Acyl-carrier protein (R04726, EC 2.3.1.179). Catalysed by 3-oxoacyl-[acyl-carrier-protein] synthase II: fabF.
22. 3-Oxotetradecanoyl-[acp] => (3R)-3-Hydroxytetradecanoyl-[acyl-carrier protein]. Reaction R04566.
23. (3R)-3-Hydroxytetradecanoyl-[acyl-carrier protein] => trans-Tetradec-2-enoyl-[acp]. Reaction R04568.
24. trans-Tetradec-2-enoyl-[acp] => Tetradecanoyl-[acp]. Tetradecanoyl-[acp] + NAD+ <=> trans-Tetradec-2-enoyl-[acp] + NADH + H+ (R04966, EC 1.3.1.9). Catalysed by enoyl-[acyl-carrier protein] reductase I: fabI. Alternatively: Tetradecanoyl-[acp] + NADP+ <=> trans-Tetradec-2-enoyl-[acp] + NADPH + H+ (R04967, EC 1.3.1.10). Catalysed by enoyl-[acyl-carrier protein] reductase I: fabI.
25. Tetradecanoyl-[acp] + Malonyl-[acyl-carrier protein] => 3-Oxohexadecanoyl-[acp]. Tetradecanoyl-[acp] + Malonyl-[acyl-carrier protein] <=> 3-Oxohexadecanoyl-[acp] + CO2 + Acyl-carrier protein (R04968, EC 2.3.1.179). Catalysed by 3-oxoacyl-[acyl-carrier-protein] synthase II: fabF.
26. 3-Oxohexadecanoyl-[acp] => (3R)-3-Hydroxypalmitoyl-[acyl-carrier protein]. Reaction R04543.
27. (3R)-3-Hydroxypalmitoyl-[acyl-carrier protein] => trans-Hexadec-2-enoyl-[acp]. Reaction R04544.
28. trans-Hexadec-2-enoyl-[acp] => Hexadecanoyl-[acp]. Hexadecanoyl-[acp] + NAD+ <=> trans-Hexadec-2-enoyl-[acp] + NADH + H+ (R04969, EC 1.3.1.9). Catalysed by enoyl-[acyl-carrier protein] reductase I: fabI. Alternatively: Hexadecanoyl-[acp] + NADP+ <=> trans-Hexadec-2-enoyl-[acp] + NADPH + H+ (R04970, EC 1.3.1.10). Catalysed by enoyl-[acyl-carrier protein] reductase I: fabI.

Further reactions:
3-Oxopalmitoyl-CoA <=> Tetradecanoyl-CoA + Acetyl-CoA. Tetradecanoyl-CoA + Acetyl-CoA <=> CoA + 3-Oxopalmitoyl-CoA (R03991, EC 2.3.1.16). Catalysed by acetyl-CoA acyltransferase: ACO227_06370.
3-Oxotetradecanoyl-CoA <=> Lauroyl-CoA + Acetyl-CoA. Lauroyl-CoA + Acetyl-CoA <=> CoA + 3-Oxotetradecanoyl-CoA (R03858, EC 2.3.1.16). Catalysed by acetyl-CoA acyltransferase: ACO227_06370.
3-Oxododecanoyl-CoA <=> Decanoyl-CoA + Acetyl-CoA. Decanoyl-CoA + Acetyl-CoA <=> CoA + 3-Oxododecanoyl-CoA (R04742, EC 2.3.1.16). Catalysed by acetyl-CoA acyltransferase: ACO227_06370.
3-Oxodecanoyl-CoA <=> Octanoyl-CoA + Acetyl-CoA. Octanoyl-CoA + Acetyl-CoA <=> CoA + 3-Oxodecanoyl-CoA (R03778, EC 2.3.1.16). Catalysed by acetyl-CoA acyltransferase: ACO227_06370.
3-Oxooctanoyl-CoA <=> Hexanoyl-CoA + Acetyl-CoA. Hexanoyl-CoA + Acetyl-CoA <=> CoA + 3-Oxooctanoyl-CoA (R04747, EC 2.3.1.16). Catalysed by acetyl-CoA acyltransferase: ACO227_06370.
3-Oxohexanoyl-CoA <=> Butanoyl-CoA + Acetyl-CoA. Acetyl-CoA + Butanoyl-CoA <=> CoA + 3-Oxohexanoyl-CoA (R01177, EC 2.3.1.16). Catalysed by acetyl-CoA acyltransferase: ACO227_06370.
Acetoacetyl-CoA <=> Acetyl-CoA. 2 Acetyl-CoA <=> CoA + Acetoacetyl-CoA (R00238, EC 2.3.1.16). Catalysed by acetyl-CoA acyltransferase: ACO227_06370.
Acetyl-CoA => Malonyl-CoA. ATP + Acetyl-CoA + HCO3- <=> ADP + Orthophosphate + Malonyl-CoA (R00742, EC 6.4.1.2). Catalysed by acetyl-CoA carboxylase, biotin carboxylase subunit: accC (ACO227_16040); acetyl-CoA carboxylase carboxyl transferase subunit beta: accD (ACO227_15770); acetyl-CoA carboxylase biotin carboxyl carrier protein: accB (ACO227_16035).
Hexadecanoyl-[acp] => 3-Oxostearoyl-[acp]. Hexadecanoyl-[acp] + Malonyl-[acyl-carrier protein] <=> 3-Oxostearoyl-[acp] + Acyl-carrier protein + CO2 (R07762, EC 2.3.1.179). Catalysed by 3-oxoacyl-[acyl-carrier-protein] synthase II: fabF.
(2E)-Octadecenoyl-[acp] => Octadecanoyl-[acyl-carrier protein]. (2E)-Octadecenoyl-[acp] + NADH + H+ <=> Octadecanoyl-[acyl-carrier protein] + NAD+ (R07765, EC 1.3.1.9). Catalysed by enoyl-[acyl-carrier protein] reductase I: fabI.

Modules complete in this genome:
Fatty acid biosynthesis, elongation (M00083)
beta-Oxidation (M00087)
